One subsystem of 439334.678 (emmamglass/ProbioticsAndWomensHealth), a genome-scale metabolic model of Mycobacterium avium subsp. hominissuis: 8 reactions and 7 genes.
The model file names no subsystems; reactions are grouped by the subsystem or pathway that their identifiers have in BiGG, VMH, KEGG or MetaCyc, so a group may be only a fragment of its pathway.
The model names genes by KEGG entries, such as mav:MAV_4732. These are probably homologs, not this organism's own genes.

1. Hydroxymethylpyrimidine Kinase (Phosphorylating), EC 2.7.1.49
   Toxopyrimidine + ATP <-> ADP + H+ + 4-Amino-5-phosphomethyl-2-methylpyrimidine  (cytosol)
   Genes: mav:MAV_4732

2. Hydroxymethylpyrimidine Phosphokinase, EC 2.7.4.7
   4-Amino-5-phosphomethyl-2-methylpyrimidine + ATP <-> 4-Amino-2-methyl-5-diphosphomethylpyrimidine + ADP  (cytosol)
   Genes: mav:MAV_4732

3. Tmp-Ppase, EC 2.5.1.3
   4-Methyl-5--2-phosphoethyl-thiazole + H+ + 4-Amino-2-methyl-5-diphosphomethylpyrimidine <-> PPi + Thiamine phosphate  (cytosol)
   Genes: mav:MAV_4748

4. ATP:thiamin-phosphate phosphotransferase, EC 2.7.4.16
   Thiamine phosphate + ATP -> ADP + TPP  (cytosol)
   Genes: mav:MAV_3829

5. Thiamin Diphosphate Phosphohydrolase, EC 3.6.1.15
   H2O + TPP <-> Phosphate + H+ + Thiamine phosphate  (cytosol)
   Genes: mav:MAV_4184 or psuu:Psuf_007680

6. Rxnqt-4191.D, EC 3.1.3.-, 3.1.3.100, 3.1.3.2
   H2O + Thiamine phosphate -> Thiamin + Phosphate + H+  (cytosol)
   Genes: mav:MAV_4184 or psuu:Psuf_007680

7. glycine oxidase, EC 1.4.3.19
   Glycine -> Iminoglycine + 2 H+  (cytosol)
   Genes: mav:MAV_4746

8. 1-Deoxy-D-Xylulose-5-Phosphate Synthase, EC 2.2.1.7
   Pyruvate + H+ + Glyceraldehyde3-phosphate -> CO2 + 1-deoxy-D-xylulose5-phosphate  (cytosol)
   Genes: mpa:MAP_2803c

Genes: mav:MAV_4732, mav:MAV_3829, mav:MAV_4748, mav:MAV_4184, psuu:Psuf_007680, mav:MAV_4746, mpa:MAP_2803c

Subsystem: Thiamine metabolism